Exchange and demand reactions in Gardnerella sp. 26-12
Subsystem of 1841133.4 (emmamglass/bacterialvaginosis_interactions), a genome-scale metabolic model of Gardnerella sp. 26-12. It holds 109 reactions.

Boundary reactions, extracellular, both ways: 5-Methyltetrahydrofolate; L-ala-L-leu; fe3; L-alanine-D-glutamate-meso-2,6-diaminoheptanedioate-D-alanine; Farnesylfarnesylgeraniol; FADH2; Citrate; L-Prolinylglycine; Oxaloacetate; Ala-Ala; Mn2+; Sphinganine 1-phosphate; hexadecanoyl-acp; Co3+; Acetyl-ACP; fructoselysine; tetracosanoate; Mg; Tetrathionate; Tetradecenoyl-CoA; Na+; Farnesyldiphosphate; dAMP; Malonyl-CoA; UDP-N-acetylglucosamine; Selenocysteine; L-ala-L-his; TPP; Catechol; Selenite; Cl-; Ca2+; 3MOP; Supraene; Dethiobiotin; L-ala-L-gln; 3-Methyl-2-oxobutanoate; K+; L-met-L-ala; Celloheptaose; methymenaquinol 7; H+; H2O; Sulfite; L-Alanine; L-Arginine; L-Asparagine; L-Aspartate; L-Cysteine; L-Glutamine; L-Glutamate; Glycine; L-Histidine; L-Isoleucine; L-Leucine; L-Lysine; L-Methionine; L-Phenylalanine; L-Proline; L-Serine; L-Threonine; L-Tryptophan; L-Tyrosine; L-Valine; D-Glucose; Co2+; Fe2+; 4MOP; Putrescine; Succinate; PACT; Niacin; LL-2,6-Diaminopimelate; Citrulline; Prephenate; 4-Hydroxybutanoate; 2-Hydroxybutyrate; 5-10-Methylenetetrahydrofolate; Galactose; Dephospho-CoA; Quinolinate; Sarcosine; Nitrite; Dihydropteroate; N-Acetyl-D-glucosamine1-phosphate; N-Acetylputrescine; NH3; Phosphopantetheine; Pantoate; FAD; 2-Dehydropantoate; L-Malate; O2; Sulfate; Selenate; 6-hydroxymethyl dihydropterin; N2.
Boundary reactions, cytosol, leaves the system: Biomass.
Boundary reactions, extracellular, leaves the system: 2-Oxoglutarate; Phosphate; Fumarate; 1,3-Bisphospho-D-glycerate; Uracil; Cysteamine; Formate; UMP; UTP; Dihydroneopterin; UDP-galactose.